bin_43_metaspades (gzampieri/coco_paper): Methylglyoxal Metabolism
Organism: an organism or community that the file does not name
4 reactions and 3 genes.
The model file names no subsystems; reactions are grouped by the subsystem or pathway that their identifiers have in BiGG, VMH, KEGG or MetaCyc, so a group may be only a fragment of its pathway.

reaction | equation | compartment | EC | gene rule | PMID
Methylglyoxal synthase | Dihydroxyacetone phosphate -> Methylglyoxal + Phosphate | cytosol | 4.2.3.3 | none (spontaneous) | -
Aldose reductase (methylglyoxal) | H+ + Methylglyoxal + Nicotinamide adenine dinucleotide phosphate - reduced -> Acetol + Nicotinamide adenine dinucleotide phosphate | cytosol | 1.1.1.- | bin_43_metaspades__1_808 | -
Lactoylglutathione lyase | Reduced glutathione + Methylglyoxal -> (R)-S-Lactoylglutathione | cytosol | 4.4.1.5 | bin_43_metaspades__1_134 | -
Hydroxyacylglutathione hydrolase | H2O + (R)-S-Lactoylglutathione -> Reduced glutathione + H+ + D-Lactate | cytosol | 3.1.2.6 | bin_43_metaspades__1_201 | -